Nitrogen cycle - Anabaena sp. WA102
KEGG pathway awa01310
Organism: Anabaena sp. WA102 (Prokaryotes > Bacteria > Cyanobacteriota > Anabaena)
Projected from a reference pathway through KEGG orthologs, so not all of it need apply to this organism.
Class: Pathway map

Assimilatory nitrate reduction, nitrate => ammonia (module M00531, complete in this genome):
Step 1: Nitrate => Nitrite. Nitrite + H2O + 2 Oxidized ferredoxin <=> Nitrate + 2 Reduced ferredoxin (R00791, EC 1.7.7.2). Catalysed by ferredoxin-nitrate reductase: AA650_11720.
Step 2: Nitrite => Ammonia. Ammonia + 2 H2O + 6 Oxidized ferredoxin <=> Nitrite + 6 Reduced ferredoxin + 6 H+ (R00790, EC 1.7.7.1). Catalysed by ferredoxin-nitrite reductase: nirA (AA650_11745), AA650_11950.

Further reactions:
Nitrogen => Ammonia. 16 ATP + Nitrogen + 8 Reduced ferredoxin + 8 H+ + 16 H2O <=> 16 Orthophosphate + 16 ADP + 8 Oxidized ferredoxin + 2 Ammonia + Hydrogen (R05185, EC 1.18.6.1). Catalysed by nitrogenase molybdenum-iron protein alpha chain: AA650_18560; nitrogenase molybdenum-iron protein beta chain: AA650_18380.

Modules complete in this genome:
Assimilatory nitrate reduction, nitrate => ammonia (M00531)
